One subsystem of 1108812.3 (emmamglass/ProbioticsAndWomensHealth), a genome-scale metabolic model of Mycobacterium longobardum: 13 reactions and 22 genes.
The model file names no subsystems; reactions are grouped by the subsystem or pathway that their identifiers have in BiGG, VMH, KEGG or MetaCyc, so a group may be only a fragment of its pathway.
Identifiers like mhib:MHIB_11330 are KEGG genes, often of other species, which seem to stand in for this genome's matching genes.

- ATP + CoA + Succinate <-> ADP + Phosphate + Succinyl-CoA in the cytosol. Succinate Thiokinase (EC 6.2.1.5), encoded by mter:4434518_00862 or mter:4434518_00861.
- Succinyl-CoA + Dihydrolipoamide-E <-> S-Succinyldihydrolipoamide-E + CoA in the cytosol. 2-oxoacid dehydrogenase family protein (EC 2.3.1.61), encoded by mhib:MHIB_11330.
- 3-Carboxy-1-hydroxypropyl-ThPP + Enzyme N6-(lipoyl)lysine <-> TPP + S-Succinyldihydrolipoamide-E in the cytosol. 2-oxoglutarate dehydrogenase E1 component, putative / oxoglutarate decarboxylase, putative / alpha-ketoglutaric dehydrogenase, putative (EC 1.2.4.2), encoded by bsd:BLASA_3982.
- 2-Oxoglutarate + TPP + H+ -> 3-Carboxy-1-hydroxypropyl-ThPP + CO2 in the cytosol. 2-Oxoglutarate Dehydrogenase E1 Component, Putative / Oxoglutarate Decarboxylase, Putative / Alpha-Ketoglutaric Dehydrogenase, Putative (EC 1.2.4.2), encoded by bsd:BLASA_3982.
- Succinate + Q <-> Fumarate + QH2 in the cytosol. Complex_II (EC 1.3.5.1), encoded by mter:4434518_03129 or mmin:MMIN_19670 or mhib:MHIB_25610 or caba:SBC2_75270 or mhib:MHIB_25620 or apr:Apre_0138 or mmin:MMIN_19660 or mhib:MHIB_25600.
- L-Malate <-> H2O + Fumarate in the cytosol. Fumarate Hydratase (EC 4.2.1.2), encoded by mmin:MMIN_26930.
- NAD + L-Malate <-> NADH + Oxaloacetate + H+ in the cytosol. Malate Dehydrogenase (Nad) (EC 1.1.1.299, 1.1.1.37), encoded by mjd:JDM601_1212.
- Oxaloacetate + H2O + Acetyl-CoA -> CoA + H+ + Citrate in the cytosol. Citrate Synthase (EC 2.3.3.1, 2.3.3.16, 2.3.3.3), encoded by mhib:MHIB_02970 or mmin:MMIN_27380 or mhib:MHIB_03000.
- Citrate <-> H2O + cis-Aconitate in the cytosol. Aconitate Hydratase (EC 4.2.1.3, 4.2.1.4), encoded by mhib:MHIB_16860 or mhib:MHIB_15410 or hyf:DTO96_101282.
- cis-Aconitate + H2O <-> Isocitrate in the cytosol. Aconitate Hydratase, Cytoplasmic, Putative / Citrate Hydro-Lyase/Aconitase, Putative (EC 4.2.1.3), encoded by mhib:MHIB_16860 or mhib:MHIB_15410 or hyf:DTO96_101282.
- NADP + Isocitrate <-> NADPH + H+ + Oxalosuccinate in the cytosol. Isocitrate:Nadp+ Oxidoreductase (EC 1.1.1.42), encoded by mhib:MHIB_25930.
- Oxalosuccinate + H+ -> CO2 + 2-Oxoglutarate in the cytosol. IDH (ambiguous) (EC 1.1.1.42, 4.1.1.-), encoded by mhib:MHIB_25930.
- ATP + Pyruvate + H2CO3 -> ADP + Phosphate + Oxaloacetate + H+ in the cytosol. Pyruvic Carboxylase (EC 6.4.1.1), encoded by mjd:JDM601_2670.

Subsystem: Citrate cycle (TCA cycle)